# Cardiolipin Biosynthesis CL(8:0/8:0/a-17:0/24:0) (SMP0346255)

Organism: Mus musculus
Category: Metabolite Pathway / Metabolic

## Summary
Cardiolipin (CL) is an important component of the inner mitochondrial membrane where it constitutes about 20% of the total lipid composition. It is essential for the optimal function of numerous enzymes that are involved in mitochondrial energy metabolism (Wikipedia). Cardiolipin biosynthesis occurs mainly in the mitochondria, but there also exists an alternative synthesis route for CDP-diacylglycerol that takes place in the endoplasmic reticulum. This second route may supplement this pathway. All membrane-localized enzymes are coloured dark green in the image. First, dihydroxyacetone phosphate (or glycerone phosphate) from glycolysis is used by the cytosolic enzyme glycerol-3-phosphate dehydrogenase [NAD(+)] to synthesize sn-glycerol 3-phosphate. Second, the mitochondrial outer membrane enzyme glycerol-3-phosphate acyltransferase esterifies an acyl-group to the sn-1 position of sn-glycerol 3-phosphate to form 1-acyl-sn-glycerol 3-phosphate (lysophosphatidic acid or LPA). Third, the enzyme 1-acyl-sn-glycerol-3-phosphate acyltransferase converts LPA into phosphatidic acid (PA or 1,2-diacyl-sn-glycerol 3-phosphate) by esterifying an acyl-group to the sn-2 position of the glycerol backbone. PA is then transferred to the inner mitochondrial membrane to continue cardiolipin synthesis. Fourth, magnesium-dependent phosphatidate cytidylyltransferase catalyzes the conversion of PA into CDP-diacylglycerol. Fifth, CDP-diacylglycerol--glycerol-3-phosphate 3-phosphatidyltransferase synthesizes phosphatidylglycerophosphate (PGP). Sixth, phosphatidylglycerophosphatase and protein-tyrosine phosphatase dephosphorylates PGP to form phosphatidylglycerol (PG). Last, cardiolipin synthase catalyzes the synthesis of cardiolipin by transferring a phosphatidyl group from a second CDP-diacylglycerol to PG. It requires a divalent metal cation cofactor.

## References
PMID 3027100, PMID 3755721, PMID 3015943, PMID 1721057, PMID 16682971, PMID 16141072